Lysine biosynthesis in Corynebacterium singulare
Subsystem of 161899.3 (emmamglass/ProbioticsAndWomensHealth), a genome-scale metabolic model of Corynebacterium singulare. It holds 11 reactions and 21 genes.
The model file names no subsystems; reactions are grouped by the subsystem or pathway that their identifiers have in BiGG, VMH, KEGG or MetaCyc, so a group may be only a fragment of its pathway.
The model names genes by KEGG entries, such as csx:CSING_05440. These are probably homologs, not this organism's own genes.

reaction | equation | compartment | EC | gene rule | PMID
Succinyl-Coa:2,3,4,5-Tetrahydropyridine-2,6-Dicarboxylate N-Succinyltransferase | tetrahydrodipicolinate + H2O + Succinyl-CoA <=> N-Succinyl-L-2-amino-6-oxopimelate + CoA | cytosol | 2.3.1.117 | csx:CSING_05440 | -
N-Succinyl-L-2,6-Diaminoheptanedioate:2-Oxoglutarate Amino-Transferase | N-Succinyl-L-2,6-diaminopimelate + 2-Oxoglutarate <=> L-Glutamate + N-Succinyl-L-2-amino-6-oxopimelate | cytosol | 2.6.1.17 | csx:CSING_07400 or crd:CRES_0728 or csx:CSING_04245 | -
2-Aminoadipic Aminotransferase | L-2-Aminoadipate + 2-Oxoglutarate <=> 2-Oxoadipate + L-Glutamate | cytosol | 2.6.1.39 | abao:BEQ56_09255 or ssm:Spirs_3683 | -
N6-(L-1,3-Dicarboxypropyl)-L-Lysine:Nad+ Oxidoreductase (L-Lysine-Forming) | Saccharopine + H2O + NAD <=> NADH + 2-Oxoglutarate + L-Lysine + H+ | cytosol | 1.5.1.7 | brw:GOP56_10735 | -
N-Succinyl-LL-2,6-diaminoheptanedioate amidohydrolase | N-Succinyl-L-2,6-diaminopimelate + H2O <=> LL-2,6-Diaminopimelate + Succinate | cytosol | 3.5.1.18 | csx:CSING_05450 or acia:SE86_04935 or sagi:MSA_17660 | -
DAPE | LL-2,6-Diaminopimelate <=> meso-2,6-Diaminopimelate | cytosol | 5.1.1.7 | csx:CSING_08125 | -
Udp-N-Acetylmuramoyl-L-Alanyl-D-Glutamate:(L)-Meso-2,6-Diaminoheptanedioate Gamma-Ligase (Adp-Forming) | meso-2,6-Diaminopimelate + UDP-N-acetylmuramoyl-L-alanyl-D-glutamate + ATP => UDP-N-acetylmuramoyl-L-alanyl-D-gamma-glutamyl-meso-2-6-diaminopimelate + ADP + Phosphate + H+ | cytosol | 6.3.2.13 | csx:CSING_09100 or smur:BWP33_05770 | -
UDP-N-acetylmuramoyl-L-alanyl-D-glutamyl-meso-2,6-diaminopimeloyl-D-alanyl-D-alanine synthetase | Ala-Ala + ATP + UDP-N-acetylmuramoyl-L-alanyl-D-gamma-glutamyl-meso-2-6-diaminopimelate <=> UDP-N-acetylmuramoyl-L-alanyl-D-glutamyl-6-carboxy-L-lysyl-D-alanyl- D-alanine + ADP + Phosphate + H+ | cytosol | 6.3.2.10, 6.3.2.15 | csx:CSING_09095 or hmo:HM1_1592 or slac:SKTS_14590 | -
DAP-decarboxylase | H+ + meso-2,6-Diaminopimelate => L-Lysine + CO2 | cytosol | 4.1.1.20 | csx:CSING_02070 or caer:CSV91_01285 or cgk:CGERO_07810 or csx:CSING_05730 | -
(S)-2,3,4,5-tetrahydropyridine-2,6-dicarboxylate:NAD(P)+ oxidoreductase | NAD + tetrahydrodipicolinate <=> Dihydrodipicolinate + NADH + H+ | cytosol | 1.3.1.26 | csx:CSING_08270 | -
(S)-2,3,4,5-tetrahydropyridine-2,6-dicarboxylate:NAD(P)+ oxidoreductase | NADP + tetrahydrodipicolinate <=> NADPH + H+ + Dihydrodipicolinate | cytosol | 1.3.1.26 | csx:CSING_08270 | -